Oxidative Phosphorylation in an organism or community that the file does not name
Subsystem of SRR9220398.asm1 (Gibbons-Lab/2021_microbiome_course_data), a genome-scale metabolic model of an organism or community that the file does not name. It holds 24 reactions and 28 genes.
The model file names no subsystems; reactions are grouped by the subsystem or pathway that their identifiers have in BiGG, VMH, KEGG or MetaCyc, so a group may be only a fragment of its pathway.

1. ATP synthase (four protons for one ATP) (periplasm) (ATPS4rpp), EC 3.6.3.14
   ADP [cytosol] + 4 H+ [periplasm] + Phosphate [cytosol] <=> ATP [cytosol] + H2O [cytosol] + 3 H+ [cytosol]
   Genes: (k141_438_2 and k141_438_3 and k141_438_8 and k141_935_1) or (k141_438_2 and k141_438_3 and k141_438_4 and k141_438_7 and k141_438_8) or (k141_438_2 and k141_438_3 and k141_438_7 and k141_438_8 and k141_935_1)

2. Calcium transport via ABC system (CA2abc), EC 3.6.3.8
   ATP [cytosol] + Calcium [extracellular space] + H2O [cytosol] => ADP [cytosol] + Calcium [cytosol] + H+ [cytosol] + Phosphate [cytosol]
   Genes: k141_431_18 or k141_494_134

3. Cytochrome oxidase bd (ubiquinol-8: 2 protons) (CYTBD)
   2 H+ [cytosol] + 0.5 O2 [cytosol] + Ubiquinol-8 [cytosol] => H2O [cytosol] + 2 H+ [extracellular space] + Ubiquinone-8 [cytosol]
   Genes: k141_496_16

4. Cytochrome c oxidase aa3  2 protons1 electron    periplasm (CYTCAA3pp)
   2 Ferrocytochrome c C42H53FeN8O6S2 [cytosol] + 2 H+ [cytosol] + 0.5 O2 [cytosol] => 2 Ferricytochrome c C42H52FeN8O6S2 [cytosol] + H2O [cytosol] + 2 H+ [periplasm]

5. Glycerol-3-phosphate dehydrogenase (ubiquinone-8) (G3PD5)
   Glycerol 3-phosphate + Ubiquinone-8 => Dihydroxyacetone phosphate + Ubiquinol-8  (cytosol)
   Genes: k141_52_5

6. Hydrogenase (ubiquinone-8: 2 protons) (periplasm) (HYD1pp)
   Hydrogen [cytosol] + 2 H+ [cytosol] + Ubiquinone-8 [cytosol] => 2 H+ [periplasm] + Ubiquinol-8 [cytosol]
   Genes: k141_877_3 or (k141_412_3 and k141_877_3)

7. L-Lactate dehydrogenase (ubiquinone) (L_LACD2), EC 1.1.2.3
   L-Lactate + Ubiquinone-8 => Pyruvate + Ubiquinol-8  (cytosol)
   Genes: k141_138_66 or k141_449_33

8. Pyruvate oxidase (POX)
   H2O + Pyruvate + Ubiquinone-8 => Acetate + CO2 + Ubiquinol-8  (cytosol)
   Genes: k141_460_5

9. NADH dehydrogenase (ubiquinone-8 & 3 protons) (periplasm) (NADH16pp), EC 1.6.5.3
   4 H+ [cytosol] + Nicotinamide adenine dinucleotide - reduced [cytosol] + Ubiquinone-8 [cytosol] => 3 H+ [periplasm] + Nicotinamide adenine dinucleotide [cytosol] + Ubiquinol-8 [cytosol]
   Genes: k141_877_3

10. NADH dehydrogenase (demethylmenaquinone-8 & 3 protons) (periplasm) (NADH18pp), EC 1.6.5.3
   2-Demethylmenaquinone 8 [cytosol] + 4 H+ [cytosol] + Nicotinamide adenine dinucleotide - reduced [cytosol] => 2-Demethylmenaquinol 8 [cytosol] + 3 H+ [periplasm] + Nicotinamide adenine dinucleotide [cytosol]
   Genes: k141_877_3

11. NADH dehydrogenase (ubiquinone-8 ) (NADH5)
   H+ + Nicotinamide adenine dinucleotide - reduced + Ubiquinone-8 => Nicotinamide adenine dinucleotide + Ubiquinol-8  (cytosol)
   Genes: k141_52_8 or k141_877_3

12. NADH dehydrogenase (demethylmenaquinone-8 & 0 protons) (NADH9)
   2-Demethylmenaquinone 8 + H+ + Nicotinamide adenine dinucleotide - reduced => 2-Demethylmenaquinol 8 + Nicotinamide adenine dinucleotide  (cytosol)
   Genes: k141_877_3

13. NADPH Quinone Reductase (Ubiquinone-8) (NADPHQR2)
   H+ + Nicotinamide adenine dinucleotide phosphate - reduced + Ubiquinone-8 => Nicotinamide adenine dinucleotide phosphate + Ubiquinol-8  (cytosol)
   Genes: k141_365_70

14. NAD transhydrogenase (NADTRHD), EC 1.6.1.1, 1.6.1.2, 1.6.1.3
   Nicotinamide adenine dinucleotide + Nicotinamide adenine dinucleotide phosphate - reduced => Nicotinamide adenine dinucleotide - reduced + Nicotinamide adenine dinucleotide phosphate  (cytosol)
   Genes: k141_731_33

15. Nitrite Reductase (NADH) (NTRIR2x), EC 1.7.1.15, 1.7.1.4
   5 H+ + 3 Nicotinamide adenine dinucleotide - reduced + Nitrite => 2 H2O + 3 Nicotinamide adenine dinucleotide + Ammonium  (cytosol)
   Genes: k141_1035_22 or k141_449_74 or k141_52_8

16. Succinate dehyrdogenase (SUCD4)
   Flavin adenine dinucleotide reduced + Ubiquinone-8 => Flavin adenine dinucleotide oxidized + Ubiquinol-8  (cytosol)
   Genes: k141_731_16

17. Succinate dehydrogenase (irreversible) (SUCDi)
   Ubiquinone-8 + Succinate => Fumarate + Ubiquinol-8  (cytosol)
   Genes: k141_731_16 or k141_965_3

18. Thioredoxin reductase (NADPH) (TRDR), EC 1.6.4.5, 1.8.1.9
   H+ + Nicotinamide adenine dinucleotide phosphate - reduced + Oxidized thioredoxin => Nicotinamide adenine dinucleotide phosphate + Reduced thioredoxin  (cytosol)
   Genes: k141_1197_53 or k141_138_48 or k141_365_59 or k141_603_5 or (k141_138_48 and k141_365_59) or (k141_138_48 and k141_603_5)

19. Cytochrome oxidase bd (menaquinol-8: 2 protons) (periplasm) (CYTBD2pp)
   2 H+ [cytosol] + Menaquinol 8 [cytosol] + 0.5 O2 [cytosol] => H2O [cytosol] + 2 H+ [periplasm] + Menaquinone 8 [cytosol]
   Genes: k141_1194_2 and k141_1392_3

20. Glycerol-3-phosphate dehydrogenase (menaquinone-8) (G3PD6)
   Glycerol 3-phosphate + Menaquinone 8 => Dihydroxyacetone phosphate + Menaquinol 8  (cytosol)
   Genes: k141_52_5

21. Quinol monooxygenase (menaquinol 8) (QMO3)
   Menaquinol 8 + 2 O2 => 2 H+ + Menaquinone 8 + 2 Superoxide anion  (cytosol)

22. L-Lactate dehydrogenase (menaquinone) (L_LACD3), EC 1.1.2.3
   L-Lactate + Menaquinone 8 => Menaquinol 8 + Pyruvate  (cytosol)
   Genes: k141_449_33

23. NADH dehydrogenase (menaquinone-8 & 0 protons) (NADH10)
   H+ + Menaquinone 8 + Nicotinamide adenine dinucleotide - reduced => Menaquinol 8 + Nicotinamide adenine dinucleotide  (cytosol)
   Genes: k141_877_3

24. NADH dehydrogenase (menaquinone-8 & 3 protons) (periplasm) (NADH17pp), EC 1.6.5.3
   4 H+ [cytosol] + Menaquinone 8 [cytosol] + Nicotinamide adenine dinucleotide - reduced [cytosol] => 3 H+ [periplasm] + Menaquinol 8 [cytosol] + Nicotinamide adenine dinucleotide [cytosol]
   Genes: k141_877_3

Genes: k141_438_2, k141_438_3, k141_438_8, k141_935_1, k141_438_4, k141_438_7, k141_431_18, k141_494_134, k141_496_16, k141_1194_2, k141_1392_3, k141_52_5, k141_877_3, k141_412_3, k141_138_66, k141_449_33, k141_52_8, k141_365_70, k141_731_33, k141_1035_22, k141_449_74, k141_460_5, k141_731_16, k141_965_3, k141_1197_53, k141_138_48, k141_365_59, k141_603_5